Organism: Pseudomonas aeruginosa NCGM2.S1
Category: Metabolite Pathway / Metabolic
Propagated by homology from SMP0000829

Description
Serine biosynthesis is a major metabolic pathway in E. coli. Its end product, serine, is not only used in protein synthesis, but also as a precursor for the biosynthesis of glycine, cysteine, tryptophan, and phospholipids. In addition, it directly or indirectly serves as a source of one-carbon units for the biosynthesis of various compounds. The biosynthesis of serine starts with 3-phosphoglyceric acid being metabolized by a NAD driven D-3-phosphoglycerate dehydrogenase / α-ketoglutarate reductase resulting in the release of a NADH, a hydrogen ion and a phosphohydroxypyruvic acid. The latter compound then interacts with an L-glutamic acid through a 3-phosphoserine aminotransferase / phosphohydroxythreonine aminotransferase resulting in oxoglutaric acid and DL-D-phosphoserine. The DL-D-phosphoserine can also be imported into the cytoplasm through a phosphonate ABC transporter. The DL-D-phosphoserine is dephosphorylated by interacting with a water molecule through a phosphoserine phosphatase resulting in the release of a phosphate and an L-serine L-serine is then metabolized by being dehydrated through either a L-serine dehydratase 2 or a L-serine dehydratase 1 resulting in the release of a water molecule, a hydrogen ion and a 2-aminoacrylic acid. The latter compound is an isomer of a 2-iminopropanoate which reacts spontaneously with a water molecule and a hydrogen ion resulting in the release of Ammonium and pyruvic acid. Pyruvic acid then interacts with a coenzyme A through a NAD driven pyruvate dehydrogenase complex resulting in the release of a NADH, a carbon dioxide and an acetyl-CoA.

Pathway: Serine Biosynthesis and Metabolism (SMP0400980)